Fructose and mannose metabolism in Enterococcus gallinarum EG2
Subsystem of AGORA2 Enterococcus gallinarum EG2, a genome-scale metabolic model of Enterococcus gallinarum EG2, version 2.01. It holds 16 reactions and 20 genes.

1. Fucokinase (FK), EC 2.7.1.52
   ATP + L-fucose → ADP + L-Fucose 1-phosphate + H+  (cytosol)
   Genes: g.2381.peg.2647 or g.2381.peg.2386

2. Hexokinase (D-Mannose:ATP) (HEX4), EC 2.7.1.1, 2.7.1.7
   ATP + D-Mannose → ADP + H+ + D-Mannose 6-phosphate  (cytosol)

3. Mannose-6-Phosphate Isomerase (MAN6PI), EC 5.3.1.8
   D-Mannose 6-phosphate ⇌ D-Fructose 6-phosphate  (cytosol)
   Genes: g.2381.peg.1341 or g.2381.peg.2525

4. D-Fructose-6-phosphate D-erythrose-4-phosphate-lyase (F6PE4PL), EC 4.1.2.22
   D-Fructose 6-phosphate + phosphate → Acetyl phosphate + D-Erythrose 4-phosphate + H2O  (cytosol)
   Genes: g.2381.peg.1135

5. mannitol-1-phosphate 5-dehydrogenase (M1PD), EC 1.1.1.17
   D-Mannitol 1-phosphate + NAD+ ⇌ D-Fructose 6-phosphate + H+ + NADH  (cytosol)
   Genes: ((g.2381.peg.1685)) or ((g.2381.peg.1685))

6. UTP:D-Fructose-6-Phosphate 1-Phosphotransferase (r0191)
   D-Fructose 6-phosphate + UTP → D-Fructose 1,6-bisphosphate + H+ + UDP  (cytosol)
   Genes: g.2381.peg.1666 or g.2381.peg.2377

7. Phosphomannomutase (PMANM), EC 5.4.2.8
   D-Mannose 1-phosphate ⇌ D-Mannose 6-phosphate  (cytosol)
   Genes: g.2381.peg.1228

8. Alpha-galactosidase (EC 3.2.1.22) (MANA4)
   H2O + mannotriose (beta-1,4) ⇌ D-Galactose + Melibiose  (cytosol)
   Genes: g.2381.peg.2187 or g.2381.peg.2789 or g.2381.peg.1810

9. Rhamnulose-1-phosphate aldolase (RMPA), EC 4.1.2.19
   L-Rhamnulose 1-phosphate ⇌ Dihydroxyacetone phosphate + (S)-lactaldehyde  (cytosol)
   Genes: g.2381.peg.1135

10. D-Fructose 1-Phosphate D-Glyceraldehyde-3-Phosphate-Lyase (FBA2), EC 4.1.2.13
   D-Fructose 1-phosphate ⇌ Dihydroxyacetone phosphate + D-Glyceraldehyde  (cytosol)
   Genes: g.2381.peg.2224 or g.2381.peg.1606 or g.2381.peg.725

11. Triokinase (TRIOK), EC 2.7.1.28
   ATP + D-Glyceraldehyde → ADP + Glyceraldehyde 3-phosphate + H+  (cytosol)
   Genes: g.2381.peg.2071

12. D-Turanose transport via ABC system (TURANabc)
   ATP [cytosol] + H2O [cytosol] + D-Turanose [extracellular space] → ADP [cytosol] + H+ [cytosol] + phosphate [cytosol] + D-Turanose [cytosol]

13. D-Turanose degradation (TURAN_DEG)
   H2O + D-Turanose → D-Fructose + D-glucose  (cytosol)

14. Hexokinase (D-Fructose:ATP) (HEX7), EC 2.7.1.1, 2.7.1.4
   ATP + D-Fructose → ADP + D-Fructose 6-phosphate + H+  (cytosol)

15. Ketohexokinase (KHK), EC 2.7.1.3
   ATP + D-Fructose → ADP + D-Fructose 1-phosphate + H+  (cytosol)
   Genes: g.2381.peg.1618

16. xylose isomerase (XYLI2), EC 5.3.1.5
   D-glucose ⇌ D-Fructose  (cytosol)
   Genes: ((g.2381.peg.1701 or g.2381.peg.2832)) or ((g.2381.peg.201))

Genes: g.2381.peg.1135, g.2381.peg.2224, g.2381.peg.1606, g.2381.peg.725, g.2381.peg.2647, g.2381.peg.2386, g.2381.peg.1618, g.2381.peg.1685, g.2381.peg.1341, g.2381.peg.2525, g.2381.peg.2187, g.2381.peg.2789, g.2381.peg.1810, g.2381.peg.1228, g.2381.peg.2071, g.2381.peg.1701, g.2381.peg.2832, g.2381.peg.201, g.2381.peg.1666, g.2381.peg.2377